One subsystem of Path2Models BMID000000142217, a genome-scale metabolic model of Bifidobacterium animalis subsp. animalis (strain ATCC 25527 / DSM 20104 / JCM 1190 / R101-8): 2 reactions and 2 genes.
The model assigns no subsystems; reactions are grouped by the KEGG pathway of their KEGG reaction, so a group may be only a fragment of its pathway. Arrows are two-way because the pipeline did not curate directions.

1. L-ribulose-5-phosphate 4-epimerase, EC 5.1.3.4
   D-xylulose 5-phosphate(2-) <-> L-ribulose 5-phosphate(2-)  (intracellular)
   Genes: BANAN_00350

2. UDP-glucose:NAD+ 6-oxidoreductase, EC 1.1.1.22
   H2O + UDP-D-glucose(2-) + 2 NAD(+) <-> 3 H(+) + 2 NADH(2-) + UDP-alpha-D-glucuronate(3-)  (intracellular)
   Genes: BANAN_06760

Genes: BANAN_00350, BANAN_06760

Subsystem: Ascorbate and aldarate metabolism